One subsystem of 1224745.3.PATRIC.KEGGprot.bhi (csbl/cdifficile_diet_interactions), a genome-scale metabolic model of an organism or community that the file does not name: 4 reactions and 4 genes.
The model file names no subsystems; reactions are grouped by the subsystem or pathway that their identifiers have in BiGG, VMH, KEGG or MetaCyc, so a group may be only a fragment of its pathway.
Identifiers like cdf:CD630_04480 are KEGG genes, often of other species, which seem to stand in for this genome's matching genes.

reaction | equation | compartment | EC | gene rule | PMID
Ornithine Racemase | Ornithine ⇌ D-Ornithine | cytosol | 5.1.1.10, 5.1.1.12, 5.1.1.9 | cdf:CD630_04480 | -
D-Ornithine 4,5-aminomutase | D-Ornithine ⇌ 2,4-Diaminopentanoate | cytosol | 5.4.3.5 | cdc:CD196_0403 or cdf:CD630_04450 | -
D-Threo-2,4-Diaminopentanoate:Nadp+ Oxidoreductase(Deaminating) | H2O + NADP + 2,4-Diaminopentanoate ⇌ 2-Amino-4-oxopentanoate + NADPH + NH3 + H+ | cytosol | 1.4.1.12 | cdf:CD630_04420 | -
D-threo-2,4-diaminopentanoate:NAD+ oxidoreductase (deaminating) | H2O + NAD + 2,4-Diaminopentanoate ⇌ NADH + NH3 + H+ + 2-Amino-4-oxopentanoate | cytosol | 1.4.1.12 | cdf:CD630_04420 | -

Genes: cdc:CD196_0403, cdf:CD630_04450, cdf:CD630_04480, cdf:CD630_04420

Subsystem: D-Arginine and D-ornithine metabolism